EMBL GEMs Rhodomicrobium sp R RK 3: Folate Metabolism
Organism: Rhodomicrobium sp R RK 3
11 reactions and 6 genes.
The model file names no subsystems; reactions are grouped by the subsystem or pathway that their identifiers have in BiGG, VMH, KEGG or MetaCyc, so a group may be only a fragment of its pathway.

- Glycolaldehyde + H2O + NAD+ => Glycolate + 2 H+ + NADH in the cytosol. Glycolaldehyde dehydrogenase (EC 1.2.1.21), encoded by WP_088344847.1.
- 5,10-Methylenetetrahydrofolate + NADP+ <=> 5,10-Methenyltetrahydrofolate + NADPH in the cytosol. Methylenetetrahydrofolate dehydrogenase (NADP) (EC 1.5.1.5), encoded by WP_088346751.1.
- H2O + 5,10-Methenyltetrahydrofolate <=> 10-Formyltetrahydrofolate + H+ in the cytosol. Methenyltetrahydrofolate cyclohydrolase (EC 3.5.4.9), encoded by WP_088346751.1.
- H2O + 5,10-Methenyltetrahydrofolate => 5-Formyltetrahydrofolate + H+ in the cytosol. Tetrahydrofolate aminomethyltransferase (EC 2.1.2.10), encoded by WP_088346186.1.
- 5-Formyltetrahydrofolate + H+ => H2O + 5,10-Methenyltetrahydrofolate in the cytosol. Aminomethyltransferase (EC 2.1.2.10), encoded by WP_088347824.1.
- 5-Formyltetrahydrofolate + ATP => ADP + 5,10-Methenyltetrahydrofolate + Phosphate in the cytosol. 5 formethyltetrahydrofolate cyclo ligase (EC 6.3.3.2), encoded by WP_088347824.1.
- 5-Formyltetrahydrofolate + L-Glutamate + H+ => 5,6,7,8-Tetrahydrofolate + N-Formyl-L-glutamate in the cytosol. 5-Formyltetrahydrofolate (EC 2.1.2.5), no gene assigned.
- 2 H+ + 5,10-Methylenetetrahydrofolate + NADH => 5-Methyltetrahydrofolate + NAD+ in the cytosol. 5,10-methylenetetrahydrofolate reductase (NADH) (EC 1.5.1.20), encoded by WP_088343129.1.
- H+ + 5,10-Methylenetetrahydrofolate + NADH => 5-Methyltetrahydrofolate + NAD+ in the cytosol. 5,10-methylenetetrahydrofolate reductase (NADH) (EC 1.5.1.20), encoded by WP_088343129.1.
- 7,8-Dihydrofolate + NADP+ <=> NADPH + Folate in the cytosol. Dihydrofolate reductase, encoded by WP_088348092.1.
- NADPH + Folate => 7,8-Dihydrofolate + NADP+ in the cytosol. Folate reductase (EC 1.5.1.3), encoded by WP_088348092.1.

Genes: WP_088348092.1, WP_088347824.1, WP_088344847.1, WP_088346751.1, WP_088343129.1, WP_088346186.1